One subsystem of AGORA2 Clostridioides difficile QCD 23m63, a genome-scale metabolic model of Clostridioides difficile QCD 23m63, version 2.01: 16 reactions and 26 genes.

1. 4-Hydroxybutanoate:NAD+ oxidoreductase, EC 1.1.1.61
   4-Hydroxybutanoate + Nicotinamide adenine dinucleotide ⇌ proton + Nicotinamide adenine dinucleotide - reduced + Succinic semialdehyde  (cytosol)
   Genes: QAE_RS0211435
   MetaNetX MNXR5495

2. succinate-semialdehyde dehydrogenase (NAD), reversible, EC 1.2.1.16, 1.2.1.24
   Water + Nicotinamide adenine dinucleotide + Succinic semialdehyde ⇌ 2 proton + Nicotinamide adenine dinucleotide - reduced + Succinate  (cytosol)
   MetaNetX MNXR4909

3. succinate-semialdehyde dehydrogenase (NADP), reversible, EC 1.2.1.16
   Water + Nicotinamide adenine dinucleotide phosphate + Succinic semialdehyde ⇌ 2 proton + Nicotinamide adenine dinucleotide phosphate - reduced + Succinate  (cytosol)
   MetaNetX MNXR4910

4. acetoin dehydrogenase complex, EC 2.3.1.190
   (R)-Acetoin + Coenzyme A + Nicotinamide adenine dinucleotide ⇌ Acetaldehyde + Acetyl-CoA + proton + Nicotinamide adenine dinucleotide - reduced  (cytosol)
   Genes: QAE_RS0200340 and QAE_RS0200345 and QAE_RS0200330 and QAE_RS0200335
   MetaNetX MNXR9077

5. acetyl-CoA: 4-hydroxybutanoate CoA transferase, EC 2.8.3.-
   4-Hydroxybutanoate + Acetyl-CoA ⇌ 4-Hydroxybutyryl-CoA + Acetate  (cytosol)
   Genes: QAE_RS0211440
   MetaNetX MNXR16028

6. 3-hydroxybutyryl-CoA dehydratase, EC 4.2.1.55
   4-Hydroxybutyryl-CoA ⇌ 3-Butenoyl-CoA + Water  (cytosol)
   Genes: QAE_RS0211450
   MetaNetX MNXR9004

7. Vinylacetyl-CoA delta3-delta2-isomerase, EC 5.3.3.3
   3-Butenoyl-CoA ⇌ crotonoyl-CoA(4-)  (cytosol)
   Genes: QAE_RS0211450
   MetaNetX MNXR6253

8. acyl-CoA dehydrogenase (butanoyl-CoA)
   crotonoyl-CoA(4-) + proton + Nicotinamide adenine dinucleotide - reduced → Butanoyl-CoA + Nicotinamide adenine dinucleotide  (cytosol)
   Genes: QAE_RS0201895 or KNZ77_RS05235 [WP_003418888.1] or QAE_RS0205190 or QAE_RS0204045

9. butyrate---acetoacetate CoA-transferase, EC 2.8.3.9
   Acetoacetate + Butanoyl-CoA ⇌ Acetoacetyl-CoA + Butyrate  (cytosol)
   Genes: QAE_RS0213175 or QAE_RS0213180
   MetaNetX MNXR8348

10. acetoacetyl-CoA reductase reversible
   Acetoacetyl-CoA + proton + Nicotinamide adenine dinucleotide phosphate - reduced → (S)-3-hydroxybutanoyl-CoA(4-) + Nicotinamide adenine dinucleotide phosphate  (cytosol)
   Genes: (KNZ77_RS05255 [WP_003418897.1] or QAE_RS0205210) or (QAE_RS0205210 or KNZ77_RS05255 [WP_003418897.1])

11. (S)-3-Hydroxybutanoyl-coa[c] 3-epimerase, EC 5.1.2.3
   (S)-3-hydroxybutanoyl-CoA(4-) ⇌ (R)-3-hydroxybutanoyl-CoA(4-)  (cytosol)
   MetaNetX MNXR6494

12. Butyrate kinase, reversible, EC 2.7.2.7
   ATP + Butyrate ⇌ ADP + Butanoyl phosphate  (cytosol)
   Genes: QAE_RS0200795 or WP_003416791.1 or WP_009905910.1 or WP_003420702.1 or QAE_RS0211650 or QAE_RS0211905
   MetaNetX MNXR6040

13. Phosphate butyryltransferase (EC 2.3.1.19)
   Butanoyl-CoA + hydrogenphosphate ⇌ Butanoyl phosphate + Coenzyme A  (cytosol)
   Genes: QAE_RS0200790 or QAE_RS0203615 or QAE_RS0211900
   MetaNetX MNXR5821

14. Conversion of crotonoyl-CoA to butyryl-CoA by Bcd-Etf complex
   crotonoyl-CoA(4-) + Oxidized ferredoxin + 2 proton + 2 Nicotinamide adenine dinucleotide - reduced ⇌ Butanoyl-CoA + Reduced ferredoxin + 2 Nicotinamide adenine dinucleotide  (cytosol)

15. Ferredoxin:NAD oxidoreductase, generating a proton motive force, EC 1.18.1.3
   Reduced ferredoxin [cytosol] + Nicotinamide adenine dinucleotide [cytosol] ⇌ Oxidized ferredoxin [cytosol] + proton [extracellular space] + Nicotinamide adenine dinucleotide - reduced [cytosol]

16. (R)-3-Hydroxybutanoate:NAD+ oxidoreductase, EC 1.1.1.30
   (R)-3-hydroxybutyrate + Nicotinamide adenine dinucleotide ⇌ Acetoacetate + proton + Nicotinamide adenine dinucleotide - reduced  (cytosol)
   Genes: QAE_RS0213185 or WP_003416027.1
   MetaNetX MNXR943

Genes: QAE_RS0211450, QAE_RS0211435, QAE_RS0211440, QAE_RS0201895, KNZ77_RS05235, QAE_RS0205190, QAE_RS0204045, QAE_RS0200340, QAE_RS0200345, QAE_RS0200330, QAE_RS0200335, QAE_RS0213175, QAE_RS0213180, QAE_RS0213185, WP_003416027.1, QAE_RS0200795, WP_003416791.1, WP_009905910.1, WP_003420702.1, QAE_RS0211650, QAE_RS0211905, QAE_RS0200790, QAE_RS0203615, QAE_RS0211900, KNZ77_RS05255, QAE_RS0205210

Subsystem: Butanoate metabolism